One subsystem of AGORA2 Staphylococcus aureus D30, a genome-scale metabolic model of Staphylococcus aureus D30, version 2.01: 22 reactions and 26 genes.

reaction | equation | compartment | EC | gene rule | PMID
aldehyde dehydrogenase (aminoacetaldehyde, nad[c]) | Aminoacetaldehyde + H2O + NAD+ <=> Glycine + 2 H+ + NADH | cytosol | 1.2.1.3 | SAD30_RS10955 or SAD30_RS14330 | -
acetoin dehydrogenase | (R)-Acetoin + NAD+ => Diacetyl + H+ + NADH | cytosol | 1.1.1.5 | SAD30_RS13420 | -
2-Oxogluterate synthase | CO2 + NADH + Succinyl-CoA => 2-Oxoglutarate + CoA + NAD+ | cytosol | 1.2.4.2, 1.8.1.4, 2.3.1.61 | SAD30_RS05000 or SAD30_RS04995 | -
alcohol dehydrogenase (glycerol) | D-Glyceraldehyde + H+ + NADH <=> Glycerol + NAD+ | cytosol | 1.1.1.1 | SAD30_RS13130 or SAD30_RS06225 | -
Dihydroxyacetone phosphotransferase | glycerone + Phosphoenolpyruvate => Dihydroxyacetone phosphate + Pyruvate | cytosol | 2.7.1.121 | SAD30_RS07075 or SAD30_RS07075 or SAD30_RS07080 or SAD30_RS07085 | -
D-Lactate Dehydrogenase | D-lactate + NAD+ <=> H+ + NADH + Pyruvate | cytosol | 1.1.1.28 | SAD30_RS15330 or SAD30_RS10555 | -
pyruvate formate lyase | CoA + Pyruvate => Acetyl-CoA + Formate | cytosol | 2.3.1.54 | SAD30_RS06555 or SAD30_RS06560 | -
acetaldehyde dehydrogenase (acetylating) | Acetaldehyde + CoA + NAD+ <=> Acetyl-CoA + H+ + NADH | cytosol | 1.2.1.10 | SAD30_RS06225 | -
Acetyl-CoA:carbon-dioxide ligase (ADP-forming) | Acetyl-CoA + Carboxybiotin-carboxyl-carrier protein => Holocarboxylase (biotin covalent bound to Lys residue of apoC) + Malonyl-CoA | cytosol | 6.4.1.2 | SAD30_RS10145 and SAD30_RS10140 | -
phosphotransacetylase | Acetyl-CoA + phosphate <=> Acetyl phosphate + CoA | cytosol | 2.3.1.8 | SAD30_RS13040 | -
acetate kinase | Acetate + ATP <=> Acetyl phosphate + ADP | cytosol | 2.7.2.1 | SAD30_RS10090 | -
acylphosphatase (2) | Acetyl phosphate + H2O => Acetate + H+ + phosphate | cytosol | 3.6.1.7 | SAD30_RS16130 | -
pyruvate oxidase | H2O + Pyruvate + Ubiquinone-8 => Acetate + CO2 + Ubiquinol-8 | cytosol | 1.2.2.2 | SAD30_RS04525 or SAD30_RS04525 | -
pyruvate decarboxylase | H+ + Pyruvate => Acetaldehyde + CO2 | cytosol | 4.1.1.1 | SAD30_RS06400 | -
Hydroxyacylglutathione Hydrolase | H2O + (R)-S-lactoylglutathionate(1-) => Reduced glutathione + H+ + D-lactate | cytosol | 3.1.2.6 | SAD30_RS03385 | -
D-Lactate dehydrogenase irreversible | 2 Ferricytochrome c + D-lactate => 2 Ferrocytochrome C + 2 H+ + Pyruvate | cytosol | 1.1.2.4, 1.1.2.5 | SAD30_RS15330 or SAD30_RS10555 | -
D-lactate dehydrogenase | D-lactate + Ubiquinone-8 => Pyruvate + Ubiquinol-8 | cytosol | 1.1.2.4 | SAD30_RS15330 or SAD30_RS10555 | -
Lactaldehyde Dehydrogenase | H2O + (S)-lactaldehyde + NAD+ => 2 H+ + L-lactate + NADH | cytosol | 1.2.1.22 | SAD30_RS06315 | -
L-Lactate dehydrogenase, irreversible | 2 Ferricytochrome c + L-lactate => 2 Ferrocytochrome C + 2 H+ + Pyruvate | cytosol | - | SAD30_RS10745 or SAD30_RS06635 | -
L-Lactate dehydrogenase (ubiquinone) | L-lactate + Ubiquinone-8 => Pyruvate + Ubiquinol-8 | cytosol | 1.1.2.3 | SAD30_RS10745 or SAD30_RS06635 | -
L-Lactate dehydrogenase (menaquinone) | L-lactate + Menaquinone 8 => Menaquinol 8 + Pyruvate | cytosol | 1.1.2.3 | SAD30_RS10745 or SAD30_RS06635 | -
Malic Enzyme (NADP) | L-malate + NADP+ => CO2 + NADPH + Pyruvate | cytosol | 1.1.1.40 | SAD30_RS10135 | -

Subsystem: Pyruvate metabolism